Cardiolipin Biosynthesis CL(8:0/19:0/a-21:0/a-25:0) (SMP0245281)

Organism: Homo sapiens
Category: Metabolite Pathway / Metabolic

Description
Cardiolipin (CL) is an important component of the inner mitochondrial membrane where it constitutes about 20% of the total lipid composition. It is essential for the optimal function of numerous enzymes that are involved in mitochondrial energy metabolism (Wikipedia). Cardiolipin biosynthesis occurs mainly in the mitochondria, but there also exists an alternative synthesis route for CDP-diacylglycerol that takes place in the endoplasmic reticulum. This second route may supplement this pathway. All membrane-localized enzymes are coloured dark green in the image. First, dihydroxyacetone phosphate (or glycerone phosphate) from glycolysis is used by the cytosolic enzyme glycerol-3-phosphate dehydrogenase [NAD(+)] to synthesize sn-glycerol 3-phosphate. Second, the mitochondrial outer membrane enzyme glycerol-3-phosphate acyltransferase esterifies an acyl-group to the sn-1 position of sn-glycerol 3-phosphate to form 1-acyl-sn-glycerol 3-phosphate (lysophosphatidic acid or LPA). Third, the enzyme 1-acyl-sn-glycerol-3-phosphate acyltransferase converts LPA into phosphatidic acid (PA or 1,2-diacyl-sn-glycerol 3-phosphate) by esterifying an acyl-group to the sn-2 position of the glycerol backbone. PA is then transferred to the inner mitochondrial membrane to continue cardiolipin synthesis. Fourth, magnesium-dependent phosphatidate cytidylyltransferase catalyzes the conversion of PA into CDP-diacylglycerol. Fifth, CDP-diacylglycerol--glycerol-3-phosphate 3-phosphatidyltransferase synthesizes phosphatidylglycerophosphate (PGP). Sixth, phosphatidylglycerophosphatase and protein-tyrosine phosphatase dephosphorylates PGP to form phosphatidylglycerol (PG). Last, cardiolipin synthase catalyzes the synthesis of cardiolipin by transferring a phosphatidyl group from a second CDP-diacylglycerol to PG. It requires a divalent metal cation cofactor.

Proteins
Glycerol-3-phosphate dehydrogenase [NAD(+)], cytoplasmic (GPD1, P21695); 1-Acyl-sn-glycerol-3-phosphate acyltransferase epsilon (AGPAT5, Q9NUQ2); Phosphatidate cytidylyltransferase 2 (CDS2, O95674); CDP-diacylglycerol--glycerol-3-phosphate 3-phosphatidyltransferase, mitochondrial (PGS1, Q32NB8); Phosphatidylglycerophosphatase and protein-tyrosine phosphatase 1 (PTPMT1, Q8WUK0); Cardiolipin synthase (CRLS1, Q9UJA2); Glycerol-3-phosphate acyltransferase

Genes in the diagram
GPAM

Metabolites
CDP-DG(a-21:0/a-25:0); Coenzyme A; Cytidine monophosphate; Cytidine triphosphate; Dihydroxyacetone phosphate; Glycerol 3-phosphate; Hydrogen Ion; LysoPA(8:0/0:0); NAD; NADH; Nonadecanoyl-CoA; Octanoyl-CoA; PA(8:0/19:0); PG(16:0/16:0); Phosphate; Pyrophosphate; Water

Reactions among these elements
1. Dihydroxyacetone phosphate + NADH => Glycerol 3-phosphate + NAD; enzyme: Glycerol-3-phosphate dehydrogenase [NAD(+)], cytoplasmic (GPD1)
2. Octanoyl-CoA + Glycerol 3-phosphate => Coenzyme A + LysoPA(8:0/0:0); enzyme: Glycerol-3-phosphate acyltransferase (GPAM)
3. LysoPA(8:0/0:0) + Nonadecanoyl-CoA => Coenzyme A + PA(8:0/19:0); enzyme: 1-Acyl-sn-glycerol-3-phosphate acyltransferase epsilon

References
PMID 16678169, PMID 21173190, PMID 22409430, PMID 18238778, PMID 16460752, PMID 24549054, PMID 7772607, PMID 14702039, PMID 17974005